One subsystem of GCF_020709455.1 (pascalaldo/bigg_models_data), a genome-scale metabolic model of an organism or community that the file does not name: 76 reactions and 70 genes.
The model file names no subsystems; reactions are grouped by the subsystem or pathway that their identifiers have in BiGG, VMH, KEGG or MetaCyc, so a group may be only a fragment of its pathway.

1. 4-amino-4-deoxychorismate synthase, EC 2.6.1.85
   Chorismate + L-Glutamine → 4-amino-4-deoxychorismate + L-Glutamate  (cytosol)
   Genes: CLOINNGCF_020709455_12460

2. 4-aminobenzoate synthase, EC 4.1.3.38
   4-amino-4-deoxychorismate → 4-Aminobenzoate + H+ + Pyruvate  (cytosol)
   Genes: CLOINNGCF_020709455_05165

3. 1-deoxy-D-xylulose 5-phosphate synthase, EC 2.2.1.7
   Glyceraldehyde 3-phosphate + H+ + Pyruvate → CO2 + 1-deoxy-D-xylulose 5-phosphate  (cytosol)
   Genes: CLOINNGCF_020709455_01130

4. 1-deoxy-D-xylulose reductoisomerase, EC 1.1.1.267
   1-deoxy-D-xylulose 5-phosphate + H+ + Nicotinamide adenine dinucleotide phosphate - reduced → 2-C-methyl-D-erythritol 4-phosphate + Nicotinamide adenine dinucleotide phosphate  (cytosol)
   Genes: CLOINNGCF_020709455_00670

5. 2-C-methyl-D-erythritol 4-phosphate cytidylyltransferase, EC 2.7.7.60
   2-C-methyl-D-erythritol 4-phosphate + CTP + H+ → 4-(cytidine 5'-diphospho)-2-C-methyl-D-erythritol + Diphosphate  (cytosol)
   Genes: CLOINNGCF_020709455_10545

6. 4-(cytidine 5'-diphospho)-2-C-methyl-D-erythritol kinase, EC 2.7.1.148
   4-(cytidine 5'-diphospho)-2-C-methyl-D-erythritol + ATP → 2-phospho-4-(cytidine 5'-diphospho)-2-C-methyl-D-erythritol + ADP + H+  (cytosol)
   Genes: CLOINNGCF_020709455_03355

7. 2-C-methyl-D-erythritol 2,4-cyclodiphosphate synthase, EC 4.6.1.12
   2-phospho-4-(cytidine 5'-diphospho)-2-C-methyl-D-erythritol → 2-C-methyl-D-erythritol 2,4-cyclodiphosphate + CMP  (cytosol)
   Genes: CLOINNGCF_020709455_18670

8. 2C-methyl-D-erythritol 2,4 cyclodiphosphate dehydratase
   2-C-methyl-D-erythritol 2,4-cyclodiphosphate + Nicotinamide adenine dinucleotide - reduced → 1-hydroxy-2-methyl-2-(E)-butenyl 4-diphosphate + H2O + Nicotinamide adenine dinucleotide  (cytosol)
   Genes: CLOINNGCF_020709455_01355

9. 1-hydroxy-2-methyl-2-(E)-butenyl 4-diphosphate reductase (dmpp), EC 1.17.1.2
   1-hydroxy-2-methyl-2-(E)-butenyl 4-diphosphate + H+ + Nicotinamide adenine dinucleotide - reduced → Dimethylallyl diphosphate + H2O + Nicotinamide adenine dinucleotide  (cytosol)
   Genes: CLOINNGCF_020709455_00750 or CLOINNGCF_020709455_01375

10. Dimethylallyltranstransferase, EC 2.5.1.1
   Dimethylallyl diphosphate + Isopentenyl diphosphate → Geranyl diphosphate + Diphosphate  (cytosol)
   Genes: CLOINNGCF_020709455_01125

11. Geranyltranstransferase, EC 2.5.1.10
   Geranyl diphosphate + Isopentenyl diphosphate → Farnesyl diphosphate + Diphosphate  (cytosol)
   Genes: CLOINNGCF_020709455_01125

12. Octaprenyl pyrophosphate synthase, EC 2.5.1.90
   Farnesyl diphosphate + 5 Isopentenyl diphosphate → All-trans-Octaprenyl diphosphate + 5 Diphosphate  (cytosol)

13. 1,4-dihydroxy-2-naphthoate octaprenyltransferase, EC 2.5.1.74
   1,4-Dihydroxy-2-naphthoate + H+ + All-trans-Octaprenyl diphosphate → 2-Demethylmenaquinol 8 + CO2 + Diphosphate  (cytosol)

14. S-adenosylmethione:2-demthylmenaquinole methyltransferase (menaquinone 8), EC 2.1.1.163
   2-Demethylmenaquinol 8 + S-Adenosyl-L-methionine → S-Adenosyl-L-homocysteine + H+ + Menaquinol 8  (cytosol)
   Genes: CLOINNGCF_020709455_14605

15. Undecaprenyl diphosphate synthase, EC 2.5.1.31
   Farnesyl diphosphate + 8 Isopentenyl diphosphate + H+ → 8 Diphosphate + Undecaprenyl diphosphate  (cytosol)
   Genes: CLOINNGCF_020709455_00660

16. Isopentenyl-diphosphate D-isomerase, EC 5.3.3.2
   Isopentenyl diphosphate ⇌ Dimethylallyl diphosphate  (cytosol)
   Genes: CLOINNGCF_020709455_01380

17. 1-hydroxy-2-methyl-2-(E)-butenyl 4-diphosphate reductase (ipdp), EC 1.17.1.2
   1-hydroxy-2-methyl-2-(E)-butenyl 4-diphosphate + H+ + Nicotinamide adenine dinucleotide - reduced → H2O + Isopentenyl diphosphate + Nicotinamide adenine dinucleotide  (cytosol)
   Genes: CLOINNGCF_020709455_00750 or CLOINNGCF_020709455_01375

18. Thiazole phosphate synthesis
   ATP + L-Cysteine + 1-deoxy-D-xylulose 5-phosphate + L-Tyrosine → 4-Hydroxy-benzyl alcohol + 4-Methyl-5-(2-phosphoethyl)-thiazole + L-Alanine + AMP + CO2 + H2O + H+ + Diphosphate  (cytosol)
   Genes: CLOINNGCF_020709455_00495 or CLOINNGCF_020709455_02880 or CLOINNGCF_020709455_14625 or CLOINNGCF_020709455_19225

19. Thiamine-phosphate diphosphorylase, EC 2.5.1.3
   2-Methyl-4-amino-5-hydroxymethylpyrimidine diphosphate + 4-Methyl-5-(2-phosphoethyl)-thiazole + H+ → Diphosphate + Thiamin monophosphate  (cytosol)
   Genes: CLOINNGCF_020709455_03155

20. Dihydrofolate synthase, EC 6.3.2.12, 6.3.2.17
   ATP + Dihydropteroate + L-Glutamate → ADP + 7,8-Dihydrofolate + H+ + Phosphate  (cytosol)
   Genes: CLOINNGCF_020709455_17380

21. Dihydrofolate reductase, EC 1.5.1.3
   7,8-Dihydrofolate + H+ + Nicotinamide adenine dinucleotide phosphate - reduced ⇌ Nicotinamide adenine dinucleotide phosphate + 5,6,7,8-Tetrahydrofolate  (cytosol)
   Genes: CLOINNGCF_020709455_00855 or CLOINNGCF_020709455_12080 or CLOINNGCF_020709455_18895

22. Glutamyl-tRNA synthetase, EC 6.1.1.17, 6.1.1.24
   ATP + L-Glutamate + TRNA (Glu) → AMP + L-Glutamyl-tRNA(Glu) + Diphosphate  (cytosol)
   Genes: CLOINNGCF_020709455_10220

23. Glutamyl-tRNA reductase, EC 1.2.1.70
   L-Glutamyl-tRNA(Glu) + H+ + Nicotinamide adenine dinucleotide phosphate - reduced → L-Glutamate 1-semialdehyde + Nicotinamide adenine dinucleotide phosphate + TRNA (Glu)  (cytosol)
   Genes: CLOINNGCF_020709455_00185

24. Glutamate-1-semialdehyde aminotransferase, EC 5.4.3.8
   L-Glutamate 1-semialdehyde ⇌ 5-Amino-4-oxopentanoate  (cytosol)
   Genes: CLOINNGCF_020709455_00205

25. Porphobilinogen synthase, EC 4.2.1.24
   2 5-Amino-4-oxopentanoate → 2 H2O + H+ + Porphobilinogen  (cytosol)
   Genes: CLOINNGCF_020709455_00200

26. Hydroxymethylbilane synthase, EC 2.5.1.61, 4.3.1.8
   H2O + 4 Porphobilinogen → Hydroxymethylbilane + 4 Ammonium  (cytosol)

27. Uroporphyrinogen-III synthase, EC 4.2.1.75
   Hydroxymethylbilane → H2O + Uroporphyrinogen III  (cytosol)
   Genes: CLOINNGCF_020709455_00195

28. Uroporphyrinogen methyltransferase, EC 2.1.1.107
   2 S-Adenosyl-L-methionine + Uroporphyrinogen III → 2 S-Adenosyl-L-homocysteine + Dihydrosirohydrochlorin + H+  (cytosol)
   Genes: CLOINNGCF_020709455_00195 or CLOINNGCF_020709455_00210

29. Sirohydrochlorin dehydrogenase (NAD), EC 1.3.1.76
   Dihydrosirohydrochlorin + Nicotinamide adenine dinucleotide → H+ + Nicotinamide adenine dinucleotide - reduced + Sirohydrochlorin  (cytosol)
   Genes: CLOINNGCF_020709455_00210

30. Sirohydrochlorin ferrochelatase, EC 4.99.1.4
   Fe2+ + Sirohydrochlorin → 3 H+ + Siroheme  (cytosol)
   Genes: CLOINNGCF_020709455_00210

31. Uroporphyrinogen decarboxylase (uroporphyrinogen III), EC 4.1.1.37
   4 H+ + Uroporphyrinogen III → 4 CO2 + Coproporphyrinogen III  (cytosol)
   Genes: CLOINNGCF_020709455_17190

32. Coproporphyrinogen oxidase (O2 required), EC 1.3.3.3
   Coproporphyrinogen III + 2 H+ + O2 → 2 CO2 + 2 H2O + Protoporphyrinogen IX  (cytosol)
   Genes: CLOINNGCF_020709455_00735

33. Protoporphyrinogen oxidase (aerobic), EC 1.3.3.4
   1.5 O2 + Protoporphyrinogen IX → 3 H2O + Protoporphyrin  (cytosol)
   Genes: CLOINNGCF_020709455_10685 or CLOINNGCF_020709455_12815

34. Ferrochelatase, EC 4.99.1.1
   Fe2+ + Protoporphyrin → 2 H+ + Protoheme  (cytosol)

35. Protoporphyrinogen oxidase (anaerobic), EC 1.3.3.4
   3 Fumarate + Protoporphyrinogen IX → Protoporphyrin + 3 Succinate  (cytosol)
   Genes: CLOINNGCF_020709455_12815

36. O-Phospho-4-hydroxy-L-threonine:2-oxoglutarate aminotransferase, EC 2.6.1.52
   L-Glutamate + 2-Oxo-3-hydroxy-4-phosphobutanoate ⇌ 2-Oxoglutarate + O-Phospho-4-hydroxy-L-threonine  (cytosol)
   Genes: CLOINNGCF_020709455_02750

37. 4-Hydroxy-L-threonine synthase, EC 4.2.3.1
   H2O + O-Phospho-4-hydroxy-L-threonine → 4-Hydroxy-L-threonine + Phosphate  (cytosol)
   Genes: CLOINNGCF_020709455_11440

38. 4-Hydroxy-L-threonine kinase, EC 2.7.1
   4-Hydroxy-L-threonine + ATP → ADP + H+ + O-Phospho-4-hydroxy-L-threonine  (cytosol)

39. Pyridoxal 5-phosphate synthase, EC 4.3.3.6
   Glyceraldehyde 3-phosphate + L-Glutamine + D-Ribulose 5-phosphate ⇌ L-Glutamate + 3 H2O + H+ + Phosphate + Pyridoxal 5'-phosphate  (cytosol)

40. L-aspartate oxidase, EC 1.5.99
   L-Aspartate + Fumarate → H+ + Iminoaspartate + Succinate  (cytosol)
   Genes: CLOINNGCF_020709455_15030

41. Quinolinate synthase, EC 2.5.1.72
   Dihydroxyacetone phosphate + Iminoaspartate → 2 H2O + Phosphate + Quinolinate  (cytosol)
   Genes: CLOINNGCF_020709455_15035

42. Nicotinate-nucleotide diphosphorylase (carboxylating), EC 2.4.2.19
   2 H+ + 5-Phospho-alpha-D-ribose 1-diphosphate + Quinolinate → CO2 + Nicotinate D-ribonucleotide + Diphosphate  (cytosol)
   Genes: CLOINNGCF_020709455_15025

43. 2-dehydropantoate 2-reductase, EC 1.1.1.169
   2-Dehydropantoate + H+ + Nicotinamide adenine dinucleotide phosphate - reduced → Nicotinamide adenine dinucleotide phosphate + (R)-Pantoate  (cytosol)
   Genes: CLOINNGCF_020709455_03625 or CLOINNGCF_020709455_19435

44. Pantothenate synthase, EC 6.3.2.1
   Beta-Alanine + ATP + (R)-Pantoate → AMP + H+ + (R)-Pantothenate + Diphosphate  (cytosol)

45. Pantothenate kinase, EC 2.7.1.33
   ATP + (R)-Pantothenate → D-4'-Phosphopantothenate + ADP + H+  (cytosol)
   Genes: CLOINNGCF_020709455_13395 or CLOINNGCF_020709455_18600

46. Phosphopantothenate-cysteine ligase, EC 6.3.2.5
   D-4'-Phosphopantothenate + CTP + L-Cysteine → N-((R)-4-Phosphopantothenoyl)-L-cysteine + CMP + H+ + Diphosphate  (cytosol)
   Genes: CLOINNGCF_020709455_13400

47. Phosphopantothenoylcysteine decarboxylase, EC 4.1.1.36
   N-((R)-4-Phosphopantothenoyl)-L-cysteine + H+ → CO2 + Pantetheine 4'-phosphate  (cytosol)
   Genes: CLOINNGCF_020709455_13400

48. Pantetheine-phosphate adenylyltransferase, EC 2.7.7.3
   ATP + H+ + Pantetheine 4'-phosphate → Dephospho-CoA + Diphosphate  (cytosol)
   Genes: CLOINNGCF_020709455_00090

49. Dephospho-CoA kinase, EC 2.7.1.24
   ATP + Dephospho-CoA → ADP + Coenzyme A + H+  (cytosol)
   Genes: CLOINNGCF_020709455_08275

50. Erythrose 4-phosphate dehydrogenase, EC 1.2.1.72
   D-Erythrose 4-phosphate + H2O + Nicotinamide adenine dinucleotide ⇌ 4-Phospho-D-erythronate + 2 H+ + Nicotinamide adenine dinucleotide - reduced  (cytosol)

51. Erythronate 4-phosphate (4per) dehydrogenase, EC 1.1.1.290
   4-Phospho-D-erythronate + Nicotinamide adenine dinucleotide ⇌ H+ + Nicotinamide adenine dinucleotide - reduced + 2-Oxo-3-hydroxy-4-phosphobutanoate  (cytosol)
   Genes: CLOINNGCF_020709455_09370

52. GDP diphosphokinase, EC 2.7.6.5
   ATP + GDP → AMP + H+ + Guanosine 3',5'-bis(diphosphate)  (cytosol)
   Genes: CLOINNGCF_020709455_04965

53. Guanosine-3',5'-bis(diphosphate) 3'-diphosphatase, EC 3.1.7.2
   H2O + Guanosine 3',5'-bis(diphosphate) → GDP + Diphosphate  (cytosol)
   Genes: CLOINNGCF_020709455_04965

54. GTP cyclohydrolase I, EC 3.5.4.16
   GTP + H2O → 2-Amino-4-hydroxy-6-(erythro-1,2,3-trihydroxypropyl)dihydropteridine triphosphate + Formate + H+  (cytosol)

55. Dihydroneopterin triphosphate pyrophosphatase, EC 3.6.1.67
   2-Amino-4-hydroxy-6-(erythro-1,2,3-trihydroxypropyl)dihydropteridine triphosphate + H2O → Dihydroneopterin monophosphate + H+ + Diphosphate  (cytosol)
   Genes: CLOINNGCF_020709455_06470 or CLOINNGCF_020709455_17435

56. Dihydroneopterin monophosphate dephosphorylase, EC 3.6.1.-
   Dihydroneopterin monophosphate + H2O → Dihydroneopterin + Phosphate  (cytosol)
   Genes: CLOINNGCF_020709455_06470 or CLOINNGCF_020709455_17435

57. GTP diphosphokinase, EC 2.7.6.5
   ATP + GTP → AMP + Guanosine 3'-diphosphate 5'-triphosphate + H+  (cytosol)
   Genes: CLOINNGCF_020709455_01090 or CLOINNGCF_020709455_04965

58. Guanosine 3'-diphosphate 5'-triphosphate 3'-diphosphatase, EC 3.1.7.2
   Guanosine 3'-diphosphate 5'-triphosphate + H2O → GTP + Diphosphate  (cytosol)

59. Hydroxyethylthiazole kinase, EC 2.7.1.50
   4-Methyl-5-(2-hydroxyethyl)-thiazole + ATP → 4-Methyl-5-(2-phosphoethyl)-thiazole + ADP + H+  (cytosol)
   Genes: CLOINNGCF_020709455_03150 or CLOINNGCF_020709455_19225

60. Hydroxymethylpyrimidine kinase (ATP), EC 2.7.1.49
   4-Amino-5-hydroxymethyl-2-methylpyrimidine + ATP → 4-Amino-2-methyl-5-phosphomethylpyrimidine + ADP + H+  (cytosol)
   Genes: CLOINNGCF_020709455_18370

61. Phosphomethylpyrimidine kinase, EC 2.7.4.7
   4-Amino-2-methyl-5-phosphomethylpyrimidine + ATP → 2-Methyl-4-amino-5-hydroxymethylpyrimidine diphosphate + ADP  (cytosol)
   Genes: CLOINNGCF_020709455_02465 or CLOINNGCF_020709455_18370

62. 2-Methyl-4-amino-5-hydroxymethylpyrimidine diphosphatase
   2-Methyl-4-amino-5-hydroxymethylpyrimidine diphosphate + H2O → 4-Amino-2-methyl-5-phosphomethylpyrimidine + H+ + Phosphate  (cytosol)
   Genes: CLOINNGCF_020709455_10600 or CLOINNGCF_020709455_11635

63. Isochorismate synthase, EC 5.4.4.2
   Chorismate ⇌ Isochorismate  (cytosol)

64. Isochorismatase, EC 3.3.2.1
   H2O + Isochorismate → 2,3-Dihydro-2,3-dihydroxybenzoate + Pyruvate  (cytosol)
   Genes: CLOINNGCF_020709455_07580 or CLOINNGCF_020709455_08100 or CLOINNGCF_020709455_11550

65. 2,3-dihydro-2,3-dihydroxybenzoate dehydrogenase, EC 1.3.1.28
   2,3-Dihydro-2,3-dihydroxybenzoate + Nicotinamide adenine dinucleotide ⇌ 2,3-Dihydroxybenzoate + H+ + Nicotinamide adenine dinucleotide - reduced  (cytosol)
   Genes: CLOINNGCF_020709455_13485

66. L threonine kinase, EC 2.7.1.177
   ATP + L-Threonine → ADP + H+ + L-Threonine O-3-phosphate  (cytosol)
   Genes: CLOINNGCF_020709455_07245 or CLOINNGCF_020709455_07365

67. NAD diphosphatase, EC 3.6.1.22, 3.6.1.9
   H2O + Nicotinamide adenine dinucleotide → AMP + 2 H+ + NMN  (cytosol)
   Genes: CLOINNGCF_020709455_16985

68. Nicotinamide-nucleotide adenylyltransferase, EC 2.7.7.1, 2.7.7.18
   ATP + H+ + NMN → Nicotinamide adenine dinucleotide + Diphosphate  (cytosol)
   Genes: CLOINNGCF_020709455_00340

69. NAD kinase, EC 2.7.1.23
   ATP + Nicotinamide adenine dinucleotide → ADP + H+ + Nicotinamide adenine dinucleotide phosphate  (cytosol)
   Genes: CLOINNGCF_020709455_02855

70. NAD synthase (nh3), EC 6.3.1.5, 6.3.5.1
   ATP + Deamino-NAD+ + Ammonium → AMP + H+ + Nicotinamide adenine dinucleotide + Diphosphate  (cytosol)
   Genes: CLOINNGCF_020709455_05655

71. Naphthoate synthase, EC 4.1.3.36
   O-Succinylbenzoyl-CoA → Coenzyme A + 1,4-Dihydroxy-2-naphthoate  (cytosol)
   Genes: CLOINNGCF_020709455_16320

72. Riboflavin kinase, EC 2.7.1.26
   ATP + Riboflavin C17H20N4O6 → ADP + FMN C17H19N4O9P + H+  (cytosol)
   Genes: CLOINNGCF_020709455_01085

73. FMN adenylyltransferase, EC 2.7.7.2
   ATP + FMN C17H19N4O9P + H+ → Flavin adenine dinucleotide oxidized + Diphosphate  (cytosol)
   Genes: CLOINNGCF_020709455_01085

74. FMN reductase, EC 1.5.1.-, 1.5.1.38, 1.5.1.39
   FMN C17H19N4O9P + H+ + Nicotinamide adenine dinucleotide phosphate - reduced → Reduced FMN + Nicotinamide adenine dinucleotide phosphate  (cytosol)
   Genes: CLOINNGCF_020709455_12800 or CLOINNGCF_020709455_15815

75. Ribosylnicotinamide kinase, EC 2.7.1.22
   ATP + N Ribosylnicotinamide → ADP + H+ + NMN  (cytosol)

76. Acidphosphatase, EC 3.1.3.2
   2 H2O + Thiamine diphosphate → H+ + 2 Phosphate + Thiamin  (cytosol)
   Genes: CLOINNGCF_020709455_09640

Genes: CLOINNGCF_020709455_10600, CLOINNGCF_020709455_11635, CLOINNGCF_020709455_11440, CLOINNGCF_020709455_05165, CLOINNGCF_020709455_12460, CLOINNGCF_020709455_14605, CLOINNGCF_020709455_15030, CLOINNGCF_020709455_03355, CLOINNGCF_020709455_00735, CLOINNGCF_020709455_13485, CLOINNGCF_020709455_00855, CLOINNGCF_020709455_12080, CLOINNGCF_020709455_18895, CLOINNGCF_020709455_17380, CLOINNGCF_020709455_01125, CLOINNGCF_020709455_00750, CLOINNGCF_020709455_01375, CLOINNGCF_020709455_06470, CLOINNGCF_020709455_17435, CLOINNGCF_020709455_08275, CLOINNGCF_020709455_03625, CLOINNGCF_020709455_19435, CLOINNGCF_020709455_00670, CLOINNGCF_020709455_01130, CLOINNGCF_020709455_01085, CLOINNGCF_020709455_12800, CLOINNGCF_020709455_15815, CLOINNGCF_020709455_00205, CLOINNGCF_020709455_04965, CLOINNGCF_020709455_00185, CLOINNGCF_020709455_10220, CLOINNGCF_020709455_01090, CLOINNGCF_020709455_03150, CLOINNGCF_020709455_19225, CLOINNGCF_020709455_18370, CLOINNGCF_020709455_07580, CLOINNGCF_020709455_08100, CLOINNGCF_020709455_11550, CLOINNGCF_020709455_01380, CLOINNGCF_020709455_07245, CLOINNGCF_020709455_07365, CLOINNGCF_020709455_01355, CLOINNGCF_020709455_18670, CLOINNGCF_020709455_10545, CLOINNGCF_020709455_16985, CLOINNGCF_020709455_02855, CLOINNGCF_020709455_05655, CLOINNGCF_020709455_00340, CLOINNGCF_020709455_15025, CLOINNGCF_020709455_16320, CLOINNGCF_020709455_02750, CLOINNGCF_020709455_09370, CLOINNGCF_020709455_02465, CLOINNGCF_020709455_13395, CLOINNGCF_020709455_18600, CLOINNGCF_020709455_00200, CLOINNGCF_020709455_13400, CLOINNGCF_020709455_10685, CLOINNGCF_020709455_12815, CLOINNGCF_020709455_00090, CLOINNGCF_020709455_15035, CLOINNGCF_020709455_00210, CLOINNGCF_020709455_09640, CLOINNGCF_020709455_00495, CLOINNGCF_020709455_02880, CLOINNGCF_020709455_14625, CLOINNGCF_020709455_03155, CLOINNGCF_020709455_00660, CLOINNGCF_020709455_00195, CLOINNGCF_020709455_17190

Subsystem: Cofactor and Prosthetic Group Biosynthesis